A KEGG organism pathway
Organism: Pseudomonas sp. HS6 (Prokaryotes > Bacteria > other Gammaproteobacteria > Pseudomonas)
Derived from the reference map by orthology, which does not show that the pathway is active here.

Reaction sequence 1:
1. Catechol => cis,cis-Muconate. Catechol + Oxygen <=> cis,cis-Muconate (R00817, EC 1.13.11.1). Catalysed by catechol 1,2-dioxygenase: catA (JJN09_12625).
2. cis,cis-Muconate <=> (S)-5-Oxo-2,5-dihydrofuran-2-acetate (R06989, EC 5.5.1.1). Catalysed by muconate cycloisomerase: JJN09_12615.
3. (S)-5-Oxo-2,5-dihydrofuran-2-acetate <=> 2-Oxo-2,3-dihydrofuran-5-acetate (R06990, EC 5.3.3.4). Catalysed by muconolactone D-isomerase: catC (JJN09_12620).
4. 2-Oxo-2,3-dihydrofuran-5-acetate => 3-Oxoadipate. 2-Oxo-2,3-dihydrofuran-5-acetate + H2O <=> 3-Oxoadipate (R02991, EC 3.1.1.24). Catalysed by 3-oxoadipate enol-lactonase: JJN09_00185, pcaD (JJN09_00945).

Further reactions:
- Cyclohexane-1-carboxylate => trans-4-Hydroxycyclohexanecarboxylate. Cyclohexane-1-carboxylate + 2 Reduced ferredoxin + Oxygen + 2 H+ <=> trans-4-Hydroxycyclohexanecarboxylate + 2 Oxidized ferredoxin + H2O (R13327, EC 1.14.15.40). Catalysed by ferredoxin, 2Fe-2S: fdx (JJN09_13100).
- 2-Hydroxy-2,4-pentadienoate => 4-Hydroxy-2-oxopentanoate. 2-Hydroxy-2,4-pentadienoate + H2O <=> 4-Hydroxy-2-oxopentanoate (R02601, EC 4.2.1.80). Catalysed by 2-oxopent-4-enoate/cis-2-oxohex-4-enoate hydratase: JJN09_05425.
- 4-Hydroxy-2-oxopentanoate => Acetaldehyde + Pyruvate. Acetaldehyde + Pyruvate <=> 4-Hydroxy-2-oxopentanoate (R00750, EC 4.1.3.39). Catalysed by 4-hydroxy-2-oxovalerate/4-hydroxy-2-oxohexanoate aldolase: dmpG (JJN09_05435).
- Acetaldehyde <=> Acetyl-CoA. Acetaldehyde + CoA + NAD+ <=> Acetyl-CoA + NADH + H+ (R00228, EC 1.2.1.10). Catalysed by acetaldehyde/propanal dehydrogenase: JJN09_05430.
- 2-Hydroxymuconate <=> gamma-Oxalocrotonate (R03966, EC 5.3.2.6). Catalysed by 4-oxalocrotonate tautomerase: JJN09_25430.
- 3-Oxoadipyl-CoA => Succinyl-CoA + Acetyl-CoA. Succinyl-CoA + Acetyl-CoA <=> CoA + 3-Oxoadipyl-CoA (R00829, EC 2.3.1.16, 2.3.1.174). Catalysed by acetyl-CoA acyltransferase: JJN09_05400, JJN09_05570, fadA (JJN09_10810), JJN09_17505; 3-oxoadipyl-CoA thiolase: pcaF (JJN09_00970).
- 3,4-Dihydroxybenzoate => 3-Carboxy-cis,cis-muconate. 3,4-Dihydroxybenzoate + Oxygen <=> 3-Carboxy-cis,cis-muconate (R01631, EC 1.13.11.3). Catalysed by protocatechuate 3,4-dioxygenase, alpha subunit: pcaG (JJN09_00960); protocatechuate 3,4-dioxygenase, beta subunit: pcaH (JJN09_00965).
- 3-Carboxy-cis,cis-muconate => 2-Carboxy-2,5-dihydro-5-oxofuran-2-acetate. 2-Carboxy-2,5-dihydro-5-oxofuran-2-acetate <=> 3-Carboxy-cis,cis-muconate (R03307, EC 5.5.1.2). Catalysed by 3-carboxy-cis,cis-muconate cycloisomerase: JJN09_00950.
- 2-Carboxy-2,5-dihydro-5-oxofuran-2-acetate <=> 2-Oxo-2,3-dihydrofuran-5-acetate. 2-Carboxy-2,5-dihydro-5-oxofuran-2-acetate <=> 2-Oxo-2,3-dihydrofuran-5-acetate + CO2 (R03470, EC 4.1.1.44). Catalysed by 4-carboxymuconolactone decarboxylase: pcaC (JJN09_00940), JJN09_03170, JJN09_09995, JJN09_26595.
- 4-Hydroxybenzoate <=> 3,4-Dihydroxybenzoate. 4-Hydroxybenzoate + Oxygen + NADPH + H+ <=> 3,4-Dihydroxybenzoate + NADP+ + H2O (R01298, EC 1.14.13.2). Catalysed by p-hydroxybenzoate 3-monooxygenase: pobA (JJN09_13815).
- 4-Hydroxybenzoyl-CoA => 4-Hydroxybenzoate. 4-Hydroxybenzoyl-CoA + H2O <=> 4-Hydroxybenzoate + CoA (R01301, EC 3.1.2.23). Catalysed by 4-hydroxybenzoyl-CoA thioesterase: ybgC (JJN09_14175).
- 3-Hydroxypimeloyl-CoA => 3-Oxopimeloyl-CoA. 3-Hydroxypimeloyl-CoA + NAD+ <=> 3-Oxopimeloyl-CoA + NADH + H+ (R05305, EC 1.1.1.35). Catalysed by 3-hydroxyacyl-CoA dehydrogenase / enoyl-CoA hydratase / 3-hydroxybutyryl-CoA epimerase: JJN09_28895; 3-hydroxyacyl-CoA dehydrogenase / enoyl-CoA hydratase / 3-hydroxybutyryl-CoA epimerase / enoyl-CoA isomerase: fadB (JJN09_10815).
- 3-Oxopimeloyl-CoA => Glutaryl-CoA. 3-Oxopimeloyl-CoA + CoA <=> Glutaryl-CoA + Acetyl-CoA (R05586, EC 2.3.1.16). Catalysed by acetyl-CoA acyltransferase: JJN09_05400, JJN09_05570, fadA, JJN09_17505.
- Glutaryl-CoA => Crotonoyl-CoA. Glutaryl-CoA + Electron-transferring flavoprotein <=> Crotonoyl-CoA + Reduced electron-transferring flavoprotein + CO2 (R02488, EC 1.3.8.6). Catalysed by glutaryl-CoA dehydrogenase: JJN09_26520.
- Crotonoyl-CoA => (S)-3-Hydroxybutanoyl-CoA. (S)-3-Hydroxybutanoyl-CoA <=> Crotonoyl-CoA + H2O (R03026, EC 4.2.1.17). Catalysed by enoyl-CoA hydratase: JJN09_05080; 3-hydroxyacyl-CoA dehydrogenase / enoyl-CoA hydratase / 3-hydroxybutyryl-CoA epimerase: JJN09_28895; 3-hydroxyacyl-CoA dehydrogenase / enoyl-CoA hydratase / 3-hydroxybutyryl-CoA epimerase / enoyl-CoA isomerase: fadB.
- Acetoacetyl-CoA => Acetyl-CoA. 2 Acetyl-CoA <=> CoA + Acetoacetyl-CoA (R00238, EC 2.3.1.16, 2.3.1.9). Catalysed by acetyl-CoA C-acetyltransferase: JJN09_05070, JJN09_11110, JJN09_15170, JJN09_28890; acetyl-CoA acyltransferase: JJN09_05400, JJN09_05570, fadA, JJN09_17505.
- Benzoate => (1R,6S)-1,6-Dihydroxycyclohexa-2,4-diene-1-carboxylate. Benzoate + NADH + H+ + Oxygen <=> (1R,6S)-1,6-Dihydroxycyclohexa-2,4-diene-1-carboxylate + NAD+ (R05621, EC 1.14.12.10). Catalysed by benzoate/toluate 1,2-dioxygenase subunit alpha: benA (JJN09_12595); benzoate/toluate 1,2-dioxygenase subunit beta: benB (JJN09_12600); benzoate/toluate 1,2-dioxygenase reductase component: JJN09_12605.
- (1R,6S)-1,6-Dihydroxycyclohexa-2,4-diene-1-carboxylate => Catechol. (1R,6S)-1,6-Dihydroxycyclohexa-2,4-diene-1-carboxylate + NAD+ <=> Catechol + NADH + CO2 + H+ (R00813, EC 1.3.1.25). Catalysed by dihydroxycyclohexadiene carboxylate dehydrogenase: JJN09_12610.
- Benzoate => (1R,6S)-1,6-Dihydroxycyclohexa-2,4-diene-1-carboxylate. Benzoate + NADPH + H+ + Oxygen <=> (1R,6S)-1,6-Dihydroxycyclohexa-2,4-diene-1-carboxylate + NADP+ (R05622, EC 1.14.12.10). Catalysed by benzoate/toluate 1,2-dioxygenase subunit alpha: benA; benzoate/toluate 1,2-dioxygenase subunit beta: benB; benzoate/toluate 1,2-dioxygenase reductase component: JJN09_12605.

This pathway is Benzoate degradation - Pseudomonas sp. HS6.
KEGG pathway pshs00362
Class: Metabolism > Xenobiotics biodegradation and metabolism

Modules complete in this genome:
- Benzoate degradation, benzoate => catechol / methylbenzoate => methylcatechol (M00551)
- Catechol ortho-cleavage, catechol => 3-oxoadipate (M00568)
